One subsystem of clo.ace.001 (qks1lver/mass), a genome-scale metabolic model of Clostridium acetobutylicum ATCC 824: 3 reactions and 1 gene.

- ATP + CoA + Hexadecanoic acid ⇌ 0.22 H+ + Diphosphate + AMP + Palmitoyl-CoA in the cytoplasm. long-chain-fatty-acid---CoA ligase (EC 6.2.1.3), encoded by Unassigned.
- 6 H2O + 6 NADP+ + 6 CoA + 7 FAD + Palmitoyl-CoA ⇌ 2.63 H+ + 6 NADPH + 6 Acetyl-CoA + Crotonoyl-CoA + 7 FADH2 in the cytoplasm. Unassigned, encoded by Unassigned.
- NAD+ + (S)-3-Hydroxybutanoyl-CoA ⇌ H+ + NADH + Acetoacetyl-CoA in the cytoplasm. 3-hydroxyacyl-CoA dehydrogenase|long-chain-3-hydroxyacyl-CoA dehydrogenase (EC 1.1.1.35, 1.1.1.211), encoded by Unassigned.

Subsystem: Fatty acid metabolism